Automatically generated model for Zebrafish-Muscle-wt - Zebrafish-Muscle-wt (SimonLammmm/ad-pd-retinoid): Metabolism of xenobiotics by cytochrome P450
Organism: an organism or community that the file does not name
16 reactions.
The model file names no subsystems; reactions are grouped by the subsystem or pathway that their identifiers have in BiGG, VMH, KEGG or MetaCyc, so a group may be only a fragment of its pathway.

1. naphthalene, NADPH:oxygen oxidoreductase (RH-hydroxylating or -epoxidizing) [endoplasmic reticulum membrane] (P4502F1r1), EC 1.14.14.1
   Nicotinamide adenine dinucleotide phosphate - reduced + O2 + H+ + Npthl c <=> H2O + Nicotinamide adenine dinucleotide phosphate + (1R,2S)-Naphthalene epoxide  (endoplasmic reticulum lumen)

2. (1R,2S)-naphthalene 1,2-oxide hydrolase [endoplasmic reticulum membrane] (R1952_r), EC 3.3.2.9
   H2O + (1R,2S)-Naphthalene epoxide <=> 1,2-Dihydronaphthalene-1,2-diol  (endoplasmic reticulum lumen)

3. (1S,2R)-naphthalene 1,2-oxide hydrolase [endoplasmic reticulum membrane] (R1953_r), EC 3.3.2.9
   H2O + (1S,2R)-Naphthalene epoxide <=> 1,2-Dihydronaphthalene-1,2-diol  (endoplasmic reticulum lumen)

4. Naphthalene, NADPH:oxygen oxidoreductase (RH-hydroxylating or -epoxidizing) [endoplasmic reticulum membrane] (P4502F1r2r), EC 1.14.14.1
   Nicotinamide adenine dinucleotide phosphate - reduced + O2 + H+ + Npthl c <=> H2O + Nicotinamide adenine dinucleotide phosphate + (1S,2R)-Naphthalene epoxide  (endoplasmic reticulum lumen)

5. [cytosol] (R2405_c)
   Aflatoxin B1 dialdehyde <=> 1,2,3,4-Tetrahydro-alpha,7-dihydroxy-beta-(hydroxymethyl)-9-methoxy-3,4-dioxocyclopenta[c][1]benzopyran-6-propanal  (cytoplasm)

6. [cytosol] (R2407_c)
   1,2,3,4-Tetrahydro-alpha,7-dihydroxy-beta-(hydroxymethyl)-9-methoxy-3,4-dioxocyclopenta[c][1]benzopyran-6-propanal <=> 6-[2,3-Dihydroxy-1-(hydroxymethyl)propyl]-1,2-dihydro-7-hydroxy-9-methoxy-cyclopenta[c][1]benzopyran-3,4-dione  (cytoplasm)

7. [cytosol] (R2408_c)
   alpha-(1,2-Dihydroxyethyl)-1,2,3,4-tetrahydro-7-hydroxy-9-methoxy-3,4-dioxocyclopenta[c][1]benzopyran-6-acetaldehyde <=> 6-[2,3-Dihydroxy-1-(hydroxymethyl)propyl]-1,2-dihydro-7-hydroxy-9-methoxy-cyclopenta[c][1]benzopyran-3,4-dione  (cytoplasm)

8. [cytosol] (R2406_c)
   Aflatoxin B1 dialdehyde <=> alpha-(1,2-Dihydroxyethyl)-1,2,3,4-tetrahydro-7-hydroxy-9-methoxy-3,4-dioxocyclopenta[c][1]benzopyran-6-acetaldehyde  (cytoplasm)

9. [endoplasmic reticulum membrane] (R2409_c), EC 1.14.14.1
   Nicotinamide adenine dinucleotide phosphate - reduced [cytoplasm] + O2 [cytoplasm] + proton [cytoplasm] + DMBA [cytoplasm] <=> H2O [cytoplasm] + Nicotinamide adenine dinucleotide phosphate [cytoplasm] + 1a,11b-Dihydro-4,9-dimethylbenz[a]anthra[3,4-b]oxirene [membrane]

10. [endoplasmic reticulum membrane] (R2410_r), EC 1.14.14.1
   Nicotinamide adenine dinucleotide phosphate - reduced [endoplasmic reticulum lumen] + O2 [endoplasmic reticulum lumen] + H+ [endoplasmic reticulum lumen] + DMBA [endoplasmic reticulum lumen] => H2O [endoplasmic reticulum lumen] + Nicotinamide adenine dinucleotide phosphate [endoplasmic reticulum lumen] + 1a,11b-Dihydro-4,9-dimethylbenz[a]anthra[3,4-b]oxirene [membrane]

11. carbonyl reductase [cytosol] (R2415_c), EC 1.1.1.184
   Nicotinamide adenine dinucleotide phosphate - reduced + proton + NNK <=> Nicotinamide adenine dinucleotide phosphate + NNAL  (cytoplasm)

12. carbonyl reductase [endoplasmic reticulum membrane] (R2416_c), EC 1.1.1.146, 1.3.1.20
   Nicotinamide adenine dinucleotide phosphate - reduced + proton + NNK <=> Nicotinamide adenine dinucleotide phosphate + NNAL  (cytoplasm)

13. [endoplasmic reticulum membrane] (R2419_c), EC 1.14.14.1
   Nicotinamide adenine dinucleotide phosphate - reduced [cytoplasm] + O2 [cytoplasm] + proton [cytoplasm] + DMBA [cytoplasm] <=> H2O [cytoplasm] + Nicotinamide adenine dinucleotide phosphate [cytoplasm] + 12-Methylbenz[a]anthracene-7-methanol [membrane]

14. [endoplasmic reticulum membrane] (R2420_r), EC 1.14.14.1
   Nicotinamide adenine dinucleotide phosphate - reduced [endoplasmic reticulum lumen] + O2 [endoplasmic reticulum lumen] + H+ [endoplasmic reticulum lumen] + DMBA [endoplasmic reticulum lumen] <=> H2O [endoplasmic reticulum lumen] + Nicotinamide adenine dinucleotide phosphate [endoplasmic reticulum lumen] + 12-Methylbenz[a]anthracene-7-methanol [membrane]

15. [endoplasmic reticulum membrane] (R2421_c), EC 1.14.14.1
   Nicotinamide adenine dinucleotide phosphate - reduced [cytoplasm] + O2 [cytoplasm] + proton [cytoplasm] + DMBA [cytoplasm] <=> H2O [cytoplasm] + Nicotinamide adenine dinucleotide phosphate [cytoplasm] + DMBA-5,6-epoxide [membrane]

16. [endoplasmic reticulum membrane] (R2422_r), EC 1.14.14.1
   Nicotinamide adenine dinucleotide phosphate - reduced [endoplasmic reticulum lumen] + O2 [endoplasmic reticulum lumen] + H+ [endoplasmic reticulum lumen] + DMBA [endoplasmic reticulum lumen] <=> H2O [endoplasmic reticulum lumen] + Nicotinamide adenine dinucleotide phosphate [endoplasmic reticulum lumen] + DMBA-5,6-epoxide [membrane]